Metabolic pathways - Luteimonas fraxinea (part 3 of 7)
KEGG pathway lfx01100
Organism: Luteimonas fraxinea (Prokaryotes > Bacteria > other Gammaproteobacteria > Luteimonas)
The steps and any description are KEGG's general ones. This genome's genes are matched to them by orthology.

UDP-MurNAc biosynthesis, Fru-6P => UDP-MurNAc (module M00995, complete in this genome)
5) UDP-N-acetyl-alpha-D-glucosamine <=> UDP-N-acetyl-3-(1-carboxyvinyl)-D-glucosamine. Phosphoenolpyruvate + UDP-N-acetyl-alpha-D-glucosamine <=> UDP-N-acetyl-3-(1-carboxyvinyl)-D-glucosamine + Orthophosphate (R00660, EC 2.5.1.7). Catalysed by UDP-N-acetylglucosamine 1-carboxyvinyltransferase: murA (LU699_13830).
6) UDP-N-acetyl-3-(1-carboxyvinyl)-D-glucosamine <=> UDP-N-acetylmuramate. UDP-N-acetylmuramate + NAD+ <=> UDP-N-acetyl-3-(1-carboxyvinyl)-D-glucosamine + NADH + H+ (R03191, EC 1.3.1.98). Catalysed by UDP-N-acetylmuramate dehydrogenase: murB (LU699_16330). Alternatively: UDP-N-acetylmuramate + NADP+ <=> UDP-N-acetyl-3-(1-carboxyvinyl)-D-glucosamine + NADPH + H+ (R03192, EC 1.3.1.98). Catalysed by UDP-N-acetylmuramate dehydrogenase: murB.

Glyoxylate cycle (module M00012, complete in this genome)
1) Acetyl-CoA + Oxaloacetate <=> Citrate. Reaction R00351 (LU699_03580, LU699_04485, prpC), as in step 1 of module M00009.
2) Citrate <=> cis-Aconitate. Reaction R01325 (acnB, acnA), as in step 2 of module M00009.
3) cis-Aconitate <=> Isocitrate. Reaction R01900 (acnB, acnA), as in step 2 of module M00009.
4) Isocitrate <=> Glyoxylate. Isocitrate <=> Succinate + Glyoxylate (R00479, EC 4.1.3.1). Catalysed by isocitrate/methylisocitrate lyase: aceA.
5) Acetyl-CoA + Glyoxylate <=> (S)-Malate. (S)-Malate + CoA <=> Acetyl-CoA + H2O + Glyoxylate (R00472, EC 2.3.3.9). Catalysed by malate synthase: aceB (LU699_08335).
6) (S)-Malate <=> Oxaloacetate. Reaction R00342 (LU699_03590), as in step 10 of module M00009.

Threonine biosynthesis, aspartate => homoserine => threonine (module M00018, complete in this genome)
1) L-Aspartate <=> 4-Phospho-L-aspartate. Reaction R00480 (thrA, LU699_02680), as in step 1 of module M00016.
2) 4-Phospho-L-aspartate <=> L-Aspartate 4-semialdehyde. Reaction R02291 (LU699_14470), as in step 2 of module M00016.
3) L-Aspartate 4-semialdehyde <=> L-Homoserine. L-Homoserine + NAD+ <=> L-Aspartate 4-semialdehyde + NADH + H+ (R01773, EC 1.1.1.3). Catalysed by homoserine dehydrogenase: LU699_13540; bifunctional aspartokinase / homoserine dehydrogenase 1: thrA. Alternatively: L-Homoserine + NADP+ <=> L-Aspartate 4-semialdehyde + NADPH + H+ (R01775, EC 1.1.1.3). Catalysed by homoserine dehydrogenase: LU699_13540; bifunctional aspartokinase / homoserine dehydrogenase 1: thrA.
4) L-Homoserine <=> O-Phospho-L-homoserine. ATP + L-Homoserine <=> ADP + O-Phospho-L-homoserine (R01771, EC 2.7.1.39). Catalysed by homoserine kinase: LU699_10645.
5) O-Phospho-L-homoserine <=> L-Threonine. O-Phospho-L-homoserine + H2O <=> L-Threonine + Orthophosphate (R01466, EC 4.2.3.1). Catalysed by threonine synthase: thrC (LU699_10640).

Pyrimidine deoxyribonucleotide biosynthesis, UDP => dTTP (module M00938, complete in this genome)
1) UDP <=> dUDP. Reaction R02018 (LU699_05485, LU699_07490, LU699_07495), as in step 7 of module M00053.
2) dUDP <=> dUTP. Reaction R02331 (ndk), as in step 8 of module M00053.
3) dUTP <=> dUMP. dUTP + H2O <=> dUMP + Diphosphate (R02100, EC 3.6.1.23). Catalysed by dUTP diphosphatase: dut (LU699_08415).
4) dUMP <=> dTMP. dUMP + 5,10-Methylenetetrahydrofolate <=> Dihydrofolate + dTMP (R02101, EC 2.1.1.45). Catalysed by thymidylate synthase: LU699_04200.
5) dTMP <=> dTDP. ATP + dTMP <=> ADP + dTDP (R02094, EC 2.7.4.9). Catalysed by dTMP kinase: tmk (LU699_00730).
6) dTDP <=> dTTP. ATP + dTDP <=> ADP + dTTP (R02093, EC 2.7.4.6). Catalysed by nucleoside-diphosphate kinase: ndk.

Adenine ribonucleotide degradation, AMP => Urate (module M00958, complete in this genome)
1) AMP <=> IMP. Reaction R00181. No gene is listed for this step.
2) IMP <=> Inosine. IMP + H2O <=> Inosine + Orthophosphate (R01126, EC 3.1.3.5). Catalysed by 5'-nucleotidase: LU699_00830; 5'/3'-nucleotidase: surE (LU699_01365).
3) From the substrate of step 1: AMP <=> Adenosine. AMP + H2O <=> Adenosine + Orthophosphate (R00183, EC 3.1.3.5). Catalysed by 5'-nucleotidase: LU699_00830; 5'/3'-nucleotidase: surE.
4) Adenosine <=> Inosine. Adenosine + H2O <=> Inosine + Ammonia (R01560, EC 3.5.4.4). Catalysed by purine-nucleoside/S-methyl-5'-thioadenosine phosphorylase / adenosine deaminase: pgeF.
5) Inosine <=> Hypoxanthine. Inosine + Orthophosphate <=> Hypoxanthine + alpha-D-Ribose 1-phosphate (R01863, EC 2.4.2.1). Catalysed by purine-nucleoside/S-methyl-5'-thioadenosine phosphorylase / adenosine deaminase: pgeF.
6) Hypoxanthine <=> Xanthine. Hypoxanthine + NAD+ + H2O <=> Xanthine + NADH + H+ (R01768, EC 1.17.1.4). Catalysed by xanthine dehydrogenase YagR molybdenum-binding subunit: LU699_01215, LU699_17930; xanthine dehydrogenase YagS FAD-binding subunit: LU699_01210, LU699_17925; xanthine dehydrogenase YagT iron-sulfur-binding subunit: paoA (LU699_01205), LU699_17920.
7) Xanthine <=> Urate. Xanthine + NAD+ + H2O <=> Urate + NADH + H+ (R02103, EC 1.17.1.4). Catalysed by xanthine dehydrogenase YagR molybdenum-binding subunit: LU699_01215, LU699_17930; xanthine dehydrogenase YagS FAD-binding subunit: LU699_01210, LU699_17925; xanthine dehydrogenase YagT iron-sulfur-binding subunit: paoA, LU699_17920.

Guanine ribonucleotide biosynthesis, IMP => GDP,GTP (module M00050, complete in this genome)
1) IMP <=> Xanthosine 5'-phosphate. IMP + NAD+ + H2O <=> Xanthosine 5'-phosphate + NADH + H+ (R01130, EC 1.1.1.205). Catalysed by IMP dehydrogenase: guaB (LU699_00175).
2) Xanthosine 5'-phosphate <=> GMP. ATP + Xanthosine 5'-phosphate + Ammonia <=> AMP + Diphosphate + GMP (R01230, EC 6.3.5.2). Catalysed by GMP synthase (glutamine-hydrolysing): guaA (LU699_00170), LU699_09850. Alternatively: ATP + Xanthosine 5'-phosphate + L-Glutamine + H2O <=> AMP + Diphosphate + GMP + L-Glutamate (R01231, EC 6.3.5.2). Catalysed by GMP synthase (glutamine-hydrolysing): guaA, LU699_09850.
3) GMP <=> GDP. ATP + GMP <=> ADP + GDP (R00332, EC 2.7.4.8). Catalysed by guanylate kinase: gmk (LU699_04525).
4) GDP <=> GTP. ATP + GDP <=> ADP + GTP (R00330, EC 2.7.4.6). Catalysed by nucleoside-diphosphate kinase: ndk.

Pyrimidine ribonucleotide biosynthesis, UMP => UDP/UTP,CDP/CTP (module M00052, complete in this genome)
1) UMP <=> UDP. ATP + UMP <=> ADP + UDP (R00158, EC 2.7.4.22). Catalysed by uridylate kinase: pyrH (LU699_01980).
2) UDP <=> UTP. ATP + UDP <=> ADP + UTP (R00156, EC 2.7.4.6). Catalysed by nucleoside-diphosphate kinase: ndk.
3) UTP <=> CTP. ATP + UTP + Ammonia <=> ADP + Orthophosphate + CTP (R00571, EC 6.3.4.2). Catalysed by CTP synthase: LU699_14160. Alternatively: ATP + UTP + L-Glutamine + H2O <=> ADP + Orthophosphate + CTP + L-Glutamate (R00573, EC 6.3.4.2). Catalysed by CTP synthase: LU699_14160.
4) CTP <=> CDP. ATP + CDP <=> ADP + CTP (R00570, EC 2.7.4.6). Catalysed by nucleoside-diphosphate kinase: ndk.

Tyrosine degradation, tyrosine => homogentisate (module M00044, complete in this genome)
1) L-Tyrosine <=> 3-(4-Hydroxyphenyl)pyruvate. L-Tyrosine + 2-Oxoglutarate <=> 3-(4-Hydroxyphenyl)pyruvate + L-Glutamate (R00734, EC 2.6.1.1, 2.6.1.57, 2.6.1.9). Catalysed by aspartate aminotransferase: LU699_03595; histidinol-phosphate aminotransferase: hisC; aromatic-amino-acid transaminase: LU699_08975.
2) 3-(4-Hydroxyphenyl)pyruvate <=> Homogentisate. 3-(4-Hydroxyphenyl)pyruvate + Oxygen <=> Homogentisate + CO2 (R02521, EC 1.13.11.27). Catalysed by 4-hydroxyphenylpyruvate dioxygenase: hppD (LU699_11685).
3) Homogentisate <=> 4-Maleylacetoacetate. Homogentisate + Oxygen <=> 4-Maleylacetoacetate (R02519, EC 1.13.11.5). Catalysed by homogentisate 1,2-dioxygenase: hmgA (LU699_11690).
4) 4-Maleylacetoacetate <=> 4-Fumarylacetoacetate (R03181, EC 5.2.1.2). Catalysed by maleylacetoacetate isomerase: maiA (LU699_11865).
5) 4-Fumarylacetoacetate <=> Acetoacetate + Fumarate. Acetoacetate + Fumarate <=> 4-Fumarylacetoacetate + H2O (R01364, EC 3.7.1.2). Catalysed by fumarylacetoacetate (FAA) hydrolase: LU699_11860.

Histidine degradation, histidine => N-formiminoglutamate => glutamate (module M00045, complete in this genome)
1) L-Histidine <=> Urocanate. L-Histidine <=> Urocanate + Ammonia (R01168, EC 4.3.1.3). Catalysed by histidine ammonia-lyase: LU699_15825.
2) Urocanate <=> 4-Imidazolone-5-propanoate. 4-Imidazolone-5-propanoate <=> Urocanate + H2O (R02914, EC 4.2.1.49). Catalysed by urocanate hydratase: hutU (LU699_03335).
3) 4-Imidazolone-5-propanoate <=> N-Formimino-L-glutamate. 4-Imidazolone-5-propanoate + H2O <=> N-Formimino-L-glutamate (R02288, EC 3.5.2.7). Catalysed by imidazolonepropionase: hutI (LU699_03395).
4) N-Formimino-L-glutamate <=> N-Formyl-L-glutamate. N-Formimino-L-glutamate + H2O <=> N-Formyl-L-glutamate + Ammonia (R02286, EC 3.5.3.13). Catalysed by formimidoylglutamate deiminase: LU699_03385.
5) N-Formyl-L-glutamate <=> L-Glutamate. N-Formyl-L-glutamate + H2O <=> Formate + L-Glutamate (R00525, EC 3.5.1.68). Catalysed by N-formylglutamate deformylase: hutG (LU699_14130).

Pantothenate biosynthesis, valine/L-aspartate => pantothenate (module M00119, complete in this genome)
1) L-Valine <=> 3-Methyl-2-oxobutanoic acid. Reaction R01214 (LU699_10605, LU699_17775), as in step 5 of module M00019.
2) 3-Methyl-2-oxobutanoic acid <=> 2-Dehydropantoate. 5,10-Methylenetetrahydrofolate + 3-Methyl-2-oxobutanoic acid + H2O <=> Tetrahydrofolate + 2-Dehydropantoate (R01226, EC 2.1.2.11). Catalysed by 3-methyl-2-oxobutanoate hydroxymethyltransferase: panB (LU699_14310).
3) 2-Dehydropantoate <=> (R)-Pantoate. (R)-Pantoate + NADP+ <=> 2-Dehydropantoate + NADPH + H+ (R02472, EC 1.1.1.169). Catalysed by 2-dehydropantoate 2-reductase: panE (LU699_08775).
4) New starting compound: L-Aspartate <=> beta-Alanine. L-Aspartate <=> beta-Alanine + CO2 (R00489, EC 4.1.1.11). Catalysed by aspartate 1-decarboxylase: LU699_14320.
5) (R)-Pantoate + beta-Alanine <=> Pantothenate. ATP + (R)-Pantoate + beta-Alanine <=> AMP + Diphosphate + Pantothenate (R02473, EC 6.3.2.1). Catalysed by pantoate--beta-alanine ligase: panC (LU699_14315).

Pentose phosphate pathway, non-oxidative phase, fructose-6P => ribose-5P (module M00007, complete in this genome)
1) D-Fructose 6-phosphate + D-Glyceraldehyde 3-phosphate <=> D-Erythrose 4-phosphate + D-Xylulose 5-phosphate (R01067, EC 2.2.1.1). Catalysed by transketolase: tkt (LU699_12615).
2) D-Erythrose 4-phosphate + D-Fructose 6-phosphate <=> Sedoheptulose 7-phosphate + D-Glyceraldehyde 3-phosphate. Sedoheptulose 7-phosphate + D-Glyceraldehyde 3-phosphate <=> D-Erythrose 4-phosphate + D-Fructose 6-phosphate (R08575, EC 2.2.1.2). Catalysed by transaldolase: LU699_07675.
3) Sedoheptulose 7-phosphate + D-Glyceraldehyde 3-phosphate <=> D-Ribose 5-phosphate + D-Xylulose 5-phosphate (R01641, EC 2.2.1.1). Catalysed by transketolase: tkt.
4) D-Xylulose 5-phosphate <=> D-Ribulose 5-phosphate. D-Ribulose 5-phosphate <=> D-Xylulose 5-phosphate (R01529, EC 5.1.3.1). Catalysed by ribulose-phosphate 3-epimerase: rpe (LU699_11770).
5) D-Ribulose 5-phosphate <=> D-Ribose 5-phosphate. D-Ribose 5-phosphate <=> D-Ribulose 5-phosphate (R01056, EC 5.3.1.6). Catalysed by ribose 5-phosphate isomerase A: rpiA (LU699_04620); ribose 5-phosphate isomerase B: LU699_12225.

Biotin biosynthesis, pimeloyl-ACP/CoA => biotin (module M00123, complete in this genome)
1) Pimeloyl-[acyl-carrier protein] <=> 8-Amino-7-oxononanoate. Pimeloyl-[acyl-carrier protein] + L-Alanine <=> 8-Amino-7-oxononanoate + Acyl-carrier protein + CO2 (R10124, EC 2.3.1.47). Catalysed by 8-amino-7-oxononanoate synthase: bioF (LU699_09620).
2) New starting compound: Pimeloyl-CoA <=> 8-Amino-7-oxononanoate. Pimeloyl-CoA + L-Alanine <=> 8-Amino-7-oxononanoate + CoA + CO2 (R03210, EC 2.3.1.47). Catalysed by 8-amino-7-oxononanoate synthase: bioF.
3) 8-Amino-7-oxononanoate <=> 7,8-Diaminononanoate. S-Adenosyl-L-methionine + 8-Amino-7-oxononanoate <=> S-Adenosyl-4-methylthio-2-oxobutanoate + 7,8-Diaminononanoate (R03231, EC 2.6.1.62). Catalysed by adenosylmethionine---8-amino-7-oxononanoate aminotransferase: bioA (LU699_04285).
4) 7,8-Diaminononanoate <=> Dethiobiotin. ATP + 7,8-Diaminononanoate + CO2 <=> ADP + Orthophosphate + Dethiobiotin (R03182, EC 6.3.3.3). Catalysed by dethiobiotin synthetase: bioD (LU699_00585).
5) Dethiobiotin <=> Biotin. Dethiobiotin + Sulfur donor + 2 S-Adenosyl-L-methionine + 2 e- + 2 H+ <=> Biotin + 2 L-Methionine + 2 5'-Deoxyadenosine (R01078, EC 2.8.1.6). Catalysed by biotin synthase: bioB (LU699_09610).

Molybdenum cofactor biosynthesis, GTP => molybdenum cofactor (module M00880, complete in this genome)
1) GTP <=> (8S)-3',8-Cyclo-7,8-dihydroguanosine 5'-triphosphate. GTP + S-Adenosyl-L-methionine + Reduced acceptor <=> (8S)-3',8-Cyclo-7,8-dihydroguanosine 5'-triphosphate + 5'-Deoxyadenosine + L-Methionine + Acceptor (R09394, EC 4.1.99.22). Catalysed by GTP 3',8-cyclase: moaA (LU699_15385).
2) (8S)-3',8-Cyclo-7,8-dihydroguanosine 5'-triphosphate <=> Precursor Z. (8S)-3',8-Cyclo-7,8-dihydroguanosine 5'-triphosphate + H2O <=> Precursor Z + Diphosphate (R11372, EC 4.6.1.17). Catalysed by cyclic pyranopterin monophosphate synthase: moaC (LU699_15390).
3) Precursor Z <=> Molybdopterin. Precursor Z + 2 Thiocarboxy-[sulfur-carrier protein] <=> Molybdopterin + 2 Sulfur-carrier protein (R09395, EC 2.8.1.12). Catalysed by molybdopterin synthase catalytic subunit: LU699_15400.
4) Molybdopterin <=> Adenylated molybdopterin. ATP + Molybdopterin <=> Diphosphate + Adenylated molybdopterin (R09726, EC 2.7.7.75). Catalysed by molybdopterin adenylyltransferase: moaB (LU699_03910).
5) Adenylated molybdopterin <=> Molybdoenzyme molybdenum cofactor. Adenylated molybdopterin + Molybdate <=> Molybdoenzyme molybdenum cofactor + AMP + H2O (R09735, EC 2.10.1.1). Catalysed by molybdopterin molybdotransferase: LU699_17385.

Methionine degradation (module M00035, complete in this genome)
1) L-Methionine <=> S-Adenosyl-L-methionine. Reaction R00177 (metK), as in step 1 of module M00034.
2) S-Adenosyl-L-methionine <=> S-Adenosyl-L-homocysteine. S-Adenosyl-L-methionine + DNA cytosine <=> S-Adenosyl-L-homocysteine + 5-Methylcytosine in DNA (R04858, EC 2.1.1.37). Catalysed by DNA (cytosine-5)-methyltransferase 1: LU699_06950.
3) S-Adenosyl-L-homocysteine <=> L-Homocysteine. S-Adenosyl-L-homocysteine + H2O <=> Adenosine + L-Homocysteine (R00192, EC 3.13.2.1). Catalysed by adenosylhomocysteinase: ahcY (LU699_13300).
4) L-Serine + L-Homocysteine <=> L-Cystathionine. L-Serine + L-Homocysteine <=> L-Cystathionine + H2O (R01290, EC 4.2.1.22). Catalysed by cystathionine beta-synthase: LU699_11890.

Adenine ribonucleotide biosynthesis, IMP => ADP,ATP (module M00049, complete in this genome)
1) IMP <=> N6-(1,2-Dicarboxyethyl)-AMP. GTP + IMP + L-Aspartate <=> GDP + Orthophosphate + N6-(1,2-Dicarboxyethyl)-AMP (R01135, EC 6.3.4.4). Catalysed by adenylosuccinate synthase: LU699_01270.
2) N6-(1,2-Dicarboxyethyl)-AMP <=> AMP. N6-(1,2-Dicarboxyethyl)-AMP <=> Fumarate + AMP (R01083, EC 4.3.2.2). Catalysed by adenylosuccinate lyase: purB.
3) AMP <=> ADP. ATP + AMP <=> 2 ADP (R00127, EC 2.7.4.3). Catalysed by adenylate kinase: LU699_10180.
4) ADP <=> ATP. ATP + NDP <=> ADP + Nucleoside triphosphate (R00331, EC 2.7.4.6). Catalysed by nucleoside-diphosphate kinase: ndk.

CMP-KDO biosynthesis, ribulose-5P => CMP-KDO (module M00063, complete in this genome)
1) D-Ribulose 5-phosphate <=> D-Arabinose 5-phosphate. D-Arabinose 5-phosphate <=> D-Ribulose 5-phosphate (R01530, EC 5.3.1.13). Catalysed by arabinose-5-phosphate isomerase: LU699_13820.
2) D-Arabinose 5-phosphate <=> 3-Deoxy-D-manno-octulosonate 8-phosphate. 3-Deoxy-D-manno-octulosonate 8-phosphate + Orthophosphate <=> Phosphoenolpyruvate + D-Arabinose 5-phosphate + H2O (R03254, EC 2.5.1.55). Catalysed by 2-dehydro-3-deoxyphosphooctonate aldolase (KDO 8-P synthase): kdsA (LU699_14165).
3) 3-Deoxy-D-manno-octulosonate 8-phosphate <=> 3-Deoxy-D-manno-octulosonate. 3-Deoxy-D-manno-octulosonate 8-phosphate + H2O <=> 3-Deoxy-D-manno-octulosonate + Orthophosphate (R03350, EC 3.1.3.45). Catalysed by 3-deoxy-D-manno-octulosonate 8-phosphate phosphatase (KDO 8-P phosphatase): LU699_13815.
4) 3-Deoxy-D-manno-octulosonate <=> CMP-3-deoxy-D-manno-octulosonate. CTP + 3-Deoxy-D-manno-octulosonate <=> Diphosphate + CMP-3-deoxy-D-manno-octulosonate (R03351, EC 2.7.7.38). Catalysed by 3-deoxy-manno-octulosonate cytidylyltransferase (CMP-KDO synthetase): kdsB (LU699_15190).

Entner-Doudoroff pathway, glucose-6P => glyceraldehyde-3P + pyruvate (module M00008, complete in this genome)
1) beta-D-Glucose 6-phosphate <=> D-Glucono-1,5-lactone 6-phosphate. beta-D-Glucose 6-phosphate + NADP+ <=> D-Glucono-1,5-lactone 6-phosphate + NADPH + H+ (R02736, EC 1.1.1.363, 1.1.1.49). Catalysed by glucose-6-phosphate 1-dehydrogenase: zwf (LU699_01070).
2) D-Glucono-1,5-lactone 6-phosphate <=> 6-Phospho-D-gluconate. D-Glucono-1,5-lactone 6-phosphate + H2O <=> 6-Phospho-D-gluconate (R02035, EC 3.1.1.31). Catalysed by 6-phosphogluconolactonase: pgl (LU699_01080).
3) 6-Phospho-D-gluconate <=> 2-Dehydro-3-deoxy-6-phospho-D-gluconate. 6-Phospho-D-gluconate <=> 2-Dehydro-3-deoxy-6-phospho-D-gluconate + H2O (R02036, EC 4.2.1.12). Catalysed by phosphogluconate dehydratase: edd (LU699_01085).
4) 2-Dehydro-3-deoxy-6-phospho-D-gluconate <=> D-Glyceraldehyde 3-phosphate + Pyruvate (R05605, EC 4.1.2.14). Catalysed by 2-dehydro-3-deoxyphosphogluconate aldolase / (4S)-4-hydroxy-2-oxoglutarate aldolase: LU699_01090.

Glycine cleavage system (module M00621, complete in this genome)
1) Glycine + Lipoylprotein <=> [Protein]-S8-aminomethyldihydrolipoyllysine + CO2 (R03425, EC 1.4.4.2). Catalysed by glycine cleavage system P protein (glycine dehydrogenase): gcvP (LU699_01960).
2) [Protein]-S8-aminomethyldihydrolipoyllysine + Tetrahydrofolate <=> Dihydrolipoylprotein + 5,10-Methylenetetrahydrofolate + Ammonia (R04125, EC 2.1.2.10). Catalysed by glycine cleavage system T protein (aminomethyltransferase): gcvT (LU699_13405).
3) Dihydrolipoylprotein <=> Lipoylprotein. Dihydrolipoylprotein + NAD+ <=> Lipoylprotein + NADH + H+ (R03815, EC 1.8.1.4). Catalysed by dihydrolipoyl dehydrogenase: lpdA.
4) From the substrate of step 2: Glycine + Tetrahydrofolate <=> Ammonia + 5,10-Methylenetetrahydrofolate. Glycine + Tetrahydrofolate + NAD+ <=> 5,10-Methylenetetrahydrofolate + Ammonia + CO2 + NADH + H+ (R01221, EC 1.4.1.27). Catalysed by glycine cleavage system P protein (glycine dehydrogenase): gcvP; dihydrolipoyl dehydrogenase: lpdA; glycine cleavage system T protein (aminomethyltransferase): gcvT; glycine cleavage system H protein: gcvH (LU699_13410).

Leucine biosynthesis, 2-oxoisovalerate => 2-oxoisocaproate (module M00432, complete in this genome)
1) 3-Methyl-2-oxobutanoic acid + Acetyl-CoA <=> alpha-Isopropylmalate. alpha-Isopropylmalate + CoA <=> Acetyl-CoA + 3-Methyl-2-oxobutanoic acid + H2O (R01213, EC 2.3.3.13). Catalysed by 2-isopropylmalate synthase: LU699_10595.
2) alpha-Isopropylmalate => (2R,3S)-3-Isopropylmalate. alpha-Isopropylmalate <=> 2-Isopropylmaleate + H2O (R03968, EC 4.2.1.33). Catalysed by 3-isopropylmalate/(R)-2-methylmalate dehydratase large subunit: leuC (LU699_10590); 3-isopropylmalate/(R)-2-methylmalate dehydratase small subunit: leuD (LU699_10585). Then: (2R,3S)-3-Isopropylmalate <=> 2-Isopropylmaleate + H2O (R04001, EC 4.2.1.33). Catalysed by 3-isopropylmalate/(R)-2-methylmalate dehydratase large subunit: leuC; 3-isopropylmalate/(R)-2-methylmalate dehydratase small subunit: leuD.
3) (2R,3S)-3-Isopropylmalate <=> 4-Methyl-2-oxopentanoate. (2R,3S)-3-Isopropylmalate + NAD+ <=> (2S)-2-Isopropyl-3-oxosuccinate + NADH + H+ (R04426, EC 1.1.1.85). Catalysed by 3-isopropylmalate dehydrogenase: leuB (LU699_10580). Then: 4-Methyl-2-oxopentanoate + CO2 <=> (2S)-2-Isopropyl-3-oxosuccinate (R01652). Non-enzymatic.

Fatty acid biosynthesis, initiation (module M00082, complete in this genome)
1) Acetyl-CoA <=> Malonyl-CoA. ATP + Acetyl-CoA + HCO3- <=> ADP + Orthophosphate + Malonyl-CoA (R00742, EC 6.4.1.2). Catalysed by acetyl-CoA carboxylase, biotin carboxylase subunit: accC (LU699_05130); acetyl-CoA carboxylase carboxyl transferase subunit alpha: LU699_02045; acetyl-CoA carboxylase carboxyl transferase subunit beta: accD (LU699_14505); acetyl-CoA carboxylase biotin carboxyl carrier protein: accB (LU699_05125).
2) Malonyl-CoA <=> Malonyl-[acyl-carrier protein]. Malonyl-CoA + Acyl-carrier protein <=> CoA + Malonyl-[acyl-carrier protein] (R01626, EC 2.3.1.39). Catalysed by [acyl-carrier-protein] S-malonyltransferase: fabD (LU699_15700), mdcH (LU699_17600).
3) From the substrate of step 1: Acetyl-CoA <=> Acetyl-[acyl-carrier protein]. Reaction R01624. No gene is listed for this step.
4) Acetyl-[acyl-carrier protein] + Malonyl-[acyl-carrier protein] <=> Acetoacetyl-[acp]. Reaction R04355 (LU699_06395, fabF), as in step 1 of module M00083.
- Alternative to steps 3-4: Acetyl-CoA + Malonyl-[acyl-carrier protein] <=> Acetoacetyl-[acp]. Acetyl-CoA + Malonyl-[acyl-carrier protein] <=> Acetoacetyl-[acp] + CoA + CO2 (R10707, EC 2.3.1.180). Catalysed by 3-oxoacyl-[acyl-carrier-protein] synthase III: LU699_07305, LU699_15690.

dTDP-L-Rha biosynthesis, Glc-1P => dTDP-L-Rha (module M00793, complete in this genome)
1) D-Glucose 1-phosphate <=> dTDP-glucose. dTTP + D-Glucose 1-phosphate <=> Diphosphate + dTDP-glucose (R02328, EC 2.7.7.24). Catalysed by glucose-1-phosphate thymidylyltransferase: rfbA (LU699_11995).
2) dTDP-glucose <=> dTDP-4-oxo-6-deoxy-D-glucose. dTDP-glucose <=> dTDP-4-oxo-6-deoxy-D-glucose + H2O (R06513, EC 4.2.1.46). Catalysed by dTDP-glucose 4,6-dehydratase: rfbB (LU699_11990).
3) dTDP-4-oxo-6-deoxy-D-glucose <=> dTDP-4-dehydro-beta-L-rhamnose (R06514, EC 5.1.3.13). Catalysed by dTDP-4-dehydrorhamnose 3,5-epimerase: rfbC (LU699_12000).
4) dTDP-4-dehydro-beta-L-rhamnose <=> dTDP-L-rhamnose. dTDP-L-rhamnose + NADP+ <=> dTDP-4-dehydro-beta-L-rhamnose + NADPH + H+ (R02777, EC 1.1.1.133). Catalysed by dTDP-4-dehydrorhamnose reductase: rfbD (LU699_12005).

Lipoic acid biosynthesis, plants and bacteria, octanoyl-ACP => dihydrolipoyl-E2/H (module M00881, complete in this genome)
1) Octanoyl-[acp] <=> [Lipoyl-carrier protein E2]-N6-octanoyl-L-lysine. Octanoyl-[acp] + Lipoyl-carrier protein E2 <=> [Lipoyl-carrier protein E2]-N6-octanoyl-L-lysine + Acyl-carrier protein (R12427, EC 2.3.1.181). Catalysed by lipoyl(octanoyl) transferase: lipB (LU699_05615).
2) [Lipoyl-carrier protein E2]-N6-octanoyl-L-lysine <=> Enzyme N6-(dihydrolipoyl)lysine. [Lipoyl-carrier protein E2]-N6-octanoyl-L-lysine + [Fe-S] cluster scaffold protein carrying a [4Fe-4S]2+ cluster + 2 S-Adenosyl-L-methionine + 2 Reduced [2Fe-2S] ferredoxin + 8 H+ <=> Enzyme N6-(dihydrolipoyl)lysine + [Fe-S] cluster scaffold protein + 2 Hydrogen sulfide + 4 Fe2+ + 2 L-Methionine + 2 5'-Deoxyadenosine + 2 Oxidized [2Fe-2S] ferredoxin (R12423, EC 2.8.1.8). Catalysed by lipoyl synthase: lipA (LU699_05610).
3) From the substrate of step 1: Octanoyl-[acp] <=> [Glycine cleavage system H]-N6-octanoyl-L-lysine. Octanoyl-[acp] + Glycine cleavage system H <=> [Glycine cleavage system H]-N6-octanoyl-L-lysine + Acyl-carrier protein (R12428, EC 2.3.1.181). Catalysed by lipoyl(octanoyl) transferase: lipB.
4) [Glycine cleavage system H]-N6-octanoyl-L-lysine <=> Dihydrolipoylprotein. [Glycine cleavage system H]-N6-octanoyl-L-lysine + [Fe-S] cluster scaffold protein carrying a [4Fe-4S]2+ cluster + 2 S-Adenosyl-L-methionine + 2 Reduced [2Fe-2S] ferredoxin + 8 H+ <=> Dihydrolipoylprotein + [Fe-S] cluster scaffold protein + 2 Hydrogen sulfide + 4 Fe2+ + 2 L-Methionine + 2 5'-Deoxyadenosine + 2 Oxidized [2Fe-2S] ferredoxin (R12424, EC 2.8.1.8). Catalysed by lipoyl synthase: lipA.

UDP-MurNAc biosynthesis, anhMurNAc => UDP-MurNAc (module M00996, complete in this genome)
1) 1,6-Anhydro-N-acetyl-beta-muramate <=> N-Acetylmuramic acid 6-phosphate. ATP + 1,6-Anhydro-N-acetyl-beta-muramate + H2O <=> ADP + N-Acetylmuramic acid 6-phosphate (R12755, EC 2.7.1.170). Catalysed by anhydro-N-acetylmuramic acid kinase: LU699_08480.
2) N-Acetylmuramic acid 6-phosphate <=> N-Acetylmuramate. N-Acetylmuramic acid 6-phosphate + H2O <=> N-Acetylmuramate + Orthophosphate (R11785, EC 3.1.3.105). Catalysed by N-acetyl-D-muramate 6-phosphate phosphatase: LU699_17270.
3) N-Acetylmuramate <=> N-Acetylmuramic acid alpha-1-phosphate. N-Acetylmuramate + ATP <=> N-Acetylmuramic acid alpha-1-phosphate + ADP (R11024, EC 2.7.1.221). Catalysed by N-acetylmuramate 1-kinase: LU699_07255.
4) N-Acetylmuramic acid alpha-1-phosphate <=> UDP-N-acetylmuramate. N-Acetylmuramic acid alpha-1-phosphate + UTP <=> UDP-N-acetylmuramate + Diphosphate (R11025, EC 2.7.7.99). Catalysed by N-acetyl-alpha-D-muramate 1-phosphate uridylyltransferase: LU699_13880.

Phenylalanine biosynthesis, chorismate => phenylpyruvate => phenylalanine (module M00024, complete in this genome)
1) Chorismate <=> Prephenate (R01715, EC 5.4.99.5). Catalysed by chorismate mutase / prephenate dehydratase: pheA (LU699_17045).
2) Prephenate <=> Phenylpyruvate. Prephenate <=> Phenylpyruvate + H2O + CO2 (R01373, EC 4.2.1.51). Catalysed by chorismate mutase / prephenate dehydratase: pheA.
3) Phenylpyruvate <=> L-Phenylalanine. L-Phenylalanine + 2-Oxoglutarate <=> Phenylpyruvate + L-Glutamate (R00694, EC 2.6.1.1, 2.6.1.57, 2.6.1.9). Catalysed by aspartate aminotransferase: LU699_03595; histidinol-phosphate aminotransferase: hisC; aromatic-amino-acid transaminase: LU699_08975.

Proline biosynthesis, glutamate => proline (module M00015, complete in this genome)
1) L-Glutamate <=> L-Glutamyl 5-phosphate. ATP + L-Glutamate <=> ADP + L-Glutamyl 5-phosphate (R00239, EC 2.7.2.11). Catalysed by glutamate 5-kinase: proB (LU699_15770).
2) L-Glutamyl 5-phosphate <=> L-Glutamate 5-semialdehyde. L-Glutamate 5-semialdehyde + Orthophosphate + NADP+ <=> L-Glutamyl 5-phosphate + NADPH + H+ (R03313, EC 1.2.1.41). Catalysed by glutamate-5-semialdehyde dehydrogenase: LU699_15775.
3) L-Glutamate 5-semialdehyde <=> (S)-1-Pyrroline-5-carboxylate. L-Glutamate 5-semialdehyde <=> (S)-1-Pyrroline-5-carboxylate + H2O (R03314). Non-enzymatic.
4) (S)-1-Pyrroline-5-carboxylate <=> L-Proline. L-Proline + NADP+ <=> (S)-1-Pyrroline-5-carboxylate + NADPH + H+ (R01251, EC 1.5.1.2). Catalysed by pyrroline-5-carboxylate reductase: proC (LU699_13690).

UDP-Glc biosynthesis, Glc => UDP-Glc (module M00549, complete in this genome)
1) alpha-D-Glucose <=> alpha-D-Glucose 6-phosphate. Reaction R01786 (glk), as in step 1 of module M00001.
2) alpha-D-Glucose 6-phosphate <=> D-Glucose 1-phosphate. D-Glucose 1-phosphate <=> alpha-D-Glucose 6-phosphate (R00959, EC 5.4.2.2). Catalysed by phosphomannomutase / phosphoglucomutase: LU699_08410, LU699_11975.
3) D-Glucose 1-phosphate <=> UDP-glucose. UTP + D-Glucose 1-phosphate <=> Diphosphate + UDP-glucose (R00289, EC 2.7.7.9). Catalysed by UTP--glucose-1-phosphate uridylyltransferase: galU (LU699_01625).

Phosphatidylethanolamine (PE) biosynthesis, PA => PS => PE (module M00093, complete in this genome)
1) Phosphatidate <=> CDP-diacylglycerol. CTP + Phosphatidate <=> Diphosphate + CDP-diacylglycerol (R01799, EC 2.7.7.41). Catalysed by phosphatidate cytidylyltransferase: LU699_01995.
2) CDP-diacylglycerol <=> Phosphatidylserine. CDP-diacylglycerol + L-Serine <=> CMP + Phosphatidylserine (R01800, EC 2.7.8.8). Catalysed by CDP-diacylglycerol---serine O-phosphatidyltransferase: LU699_01860, pssA (LU699_12065).
3) Phosphatidylserine <=> Phosphatidylethanolamine. Phosphatidylserine <=> Phosphatidylethanolamine + CO2 (R02055, EC 4.1.1.65). Catalysed by phosphatidylserine decarboxylase: asd (LU699_14445).

GDP-Man biosynthesis, Fru-6P => GDP-Man (module M01000, complete in this genome)
1) D-Fructose 6-phosphate <=> D-Mannose 6-phosphate. D-Mannose 6-phosphate <=> D-Fructose 6-phosphate (R00772, EC 5.3.1.8). Catalysed by mannose-1-phosphate guanylyltransferase / mannose-6-phosphate isomerase: LU699_11970.
2) D-Mannose 6-phosphate <=> D-Mannose 1-phosphate (R01818, EC 5.4.2.8). Catalysed by phosphomannomutase / phosphoglucomutase: LU699_08410, LU699_11975.
3) D-Mannose 1-phosphate <=> GDP-mannose. GTP + D-Mannose 1-phosphate <=> Diphosphate + GDP-mannose (R00885, EC 2.7.7.13). Catalysed by mannose-1-phosphate guanylyltransferase / mannose-6-phosphate isomerase: LU699_11970.

GDP-6-deoxy-Tal biosynthesis, GDP-Man => GDP-6-deoxy-Tal (module M01019, complete in this genome)
1) GDP-mannose <=> GDP-4-dehydro-6-deoxy-D-mannose. GDP-mannose <=> GDP-4-dehydro-6-deoxy-D-mannose + H2O (R00888, EC 4.2.1.47). Catalysed by GDPmannose 4,6-dehydratase: gmd (LU699_11925).
2) GDP-4-dehydro-6-deoxy-D-mannose <=> GDP-6-deoxy-D-talose. GDP-6-deoxy-D-talose + NAD+ <=> GDP-4-dehydro-6-deoxy-D-mannose + NADH + H+ (R03396, EC 1.1.1.135). Catalysed by GDP-6-deoxy-D-talose 4-dehydrogenase: LU699_11930. Alternatively: GDP-6-deoxy-D-talose + NADP+ <=> GDP-4-dehydro-6-deoxy-D-mannose + NADPH + H+ (R03398, EC 1.1.1.135). Catalysed by GDP-6-deoxy-D-talose 4-dehydrogenase: LU699_11930.

Glutathione biosynthesis, glutamate => glutathione (module M00118, complete in this genome)
1) L-Glutamate <=> gamma-L-Glutamyl-L-cysteine. ATP + L-Glutamate + L-Cysteine <=> ADP + Orthophosphate + gamma-L-Glutamyl-L-cysteine (R00894, EC 6.3.2.2). Catalysed by glutamate---cysteine ligase: LU699_07175.
2) gamma-L-Glutamyl-L-cysteine <=> Glutathione. ATP + gamma-L-Glutamyl-L-cysteine + Glycine <=> ADP + Orthophosphate + Glutathione (R00497, EC 6.3.2.3). Catalysed by glutathione synthase: LU699_00305, gshB (LU699_04330).

Phosphate acetyltransferase-acetate kinase pathway, acetyl-CoA => acetate (module M00579, complete in this genome)
1) Acetyl-CoA <=> Acetyl phosphate. Acetyl-CoA + Orthophosphate <=> CoA + Acetyl phosphate (R00230, EC 2.3.1.8). Catalysed by phosphate acetyltransferase: LU699_06790.
2) Acetyl phosphate <=> Acetate. ATP + Acetate <=> ADP + Acetyl phosphate (R00315, EC 2.7.2.1). Catalysed by acetate kinase: LU699_06780.

Proline degradation, proline => glutamate (module M00970, complete in this genome)
1) L-Proline <=> (S)-1-Pyrroline-5-carboxylate. L-Proline + Quinone <=> (S)-1-Pyrroline-5-carboxylate + Hydroquinone (R01253, EC 1.5.5.2). Catalysed by RHH-type transcriptional regulator, proline utilization regulon repressor / proline dehydrogenase / delta 1-pyrroline-5-carboxylate dehydrogenase: putA (LU699_07415).
2) (S)-1-Pyrroline-5-carboxylate <=> L-Glutamate 5-semialdehyde. L-Glutamate 5-semialdehyde <=> (S)-1-Pyrroline-5-carboxylate + H2O (R03314). Non-enzymatic.
3) L-Glutamate 5-semialdehyde <=> L-Glutamate. L-Glutamate 5-semialdehyde + NADP+ + H2O <=> L-Glutamate + NADPH + H+ (R13148, EC 1.2.1.88). Catalysed by RHH-type transcriptional regulator, proline utilization regulon repressor / proline dehydrogenase / delta 1-pyrroline-5-carboxylate dehydrogenase: putA.

UDP-GlcA/GalA biosynthesis, UDP-Glc => UDP-GlcA => UDP-GalA (module M00999, complete in this genome)
1) UDP-glucose <=> UDP-glucuronate. UDP-glucose + H2O + 2 NAD+ <=> UDP-glucuronate + 2 NADH + 2 H+ (R00286, EC 1.1.1.22). Catalysed by UDPglucose 6-dehydrogenase: LU699_09545.
2) UDP-glucuronate <=> UDP-D-galacturonate (R01385, EC 5.1.3.6). Catalysed by UDP-glucuronate 4-epimerase: LU699_09540.

Reductive pentose phosphate cycle (Calvin cycle) (module M00165, partly present)
1) CO2 + D-Ribulose 1,5-bisphosphate <=> 3-Phospho-D-glycerate. Reaction R00024. No gene is listed for this step.
2) 3-Phospho-D-glycerate <=> 3-Phospho-D-glyceroyl phosphate. Reaction R01512 (LU699_12860), as in step 7 of module M00001.
3) 3-Phospho-D-glyceroyl phosphate <=> D-Glyceraldehyde 3-phosphate. Reaction R01061 (gap), as in step 6 of module M00001.
4) D-Glyceraldehyde 3-phosphate <=> Glycerone phosphate. Reaction R01015 (tpiA), as in step 5 of module M00001.
5) D-Glyceraldehyde 3-phosphate + Glycerone phosphate <=> D-Fructose 1,6-bisphosphate. Reaction R01068 (LU699_07545, LU699_12880), as in step 4 of module M00001.
6) D-Fructose 1,6-bisphosphate <=> D-Fructose 6-phosphate. D-Fructose 1,6-bisphosphate + H2O <=> D-Fructose 6-phosphate + Orthophosphate (R00762, EC 3.1.3.11). Catalysed by fructose-1,6-bisphosphatase I: LU699_08970.
7) D-Fructose 6-phosphate + D-Glyceraldehyde 3-phosphate <=> D-Erythrose 4-phosphate + D-Xylulose 5-phosphate. Reaction R01067 (tkt), as in step 1 of module M00007.
8) D-Erythrose 4-phosphate + Glycerone phosphate <=> Sedoheptulose 1,7-bisphosphate. Sedoheptulose 1,7-bisphosphate <=> Glycerone phosphate + D-Erythrose 4-phosphate (R01829, EC 4.1.2.13). Catalysed by fructose-bisphosphate aldolase, class I: LU699_07545, LU699_12880.
9) From the product of step 7: D-Erythrose 4-phosphate + D-Fructose 6-phosphate <=> Sedoheptulose 7-phosphate + D-Glyceraldehyde 3-phosphate. Reaction R08575 (LU699_07675), as in step 2 of module M00007.
